Zeatin biosynthesis in Parvibaculum lavamentivorans (strain DS-1 / DSM 13023 / NCIMB 13966)
Subsystem of Path2Models BMID000000141938, a genome-scale metabolic model of Parvibaculum lavamentivorans (strain DS-1 / DSM 13023 / NCIMB 13966). It holds 1 reaction and 1 gene.
The model assigns no subsystems; reactions are grouped by the KEGG pathway of their KEGG reaction, so a group may be only a fragment of its pathway. Arrows are two-way because the pipeline did not curate directions.

1. delta2-isopentenyl-diphosphate:tRNA isopentenyltransferase, EC 2.5.1.75, 2.5.1.8
   Dimethylallyl diphosphate + polynucleotide <=> diphosphate(3-) + tRNA containing 6-isopentenyladenosine  (intracellular)
   Genes: Plav_2463